Path2Models BMID000000141236: Reactions with no subsystem
Organism: Streptococcus pyogenes serotype M5 (strain Manfredo)
9 reactions and 15 genes.

- citrate <=> acetate + oxaloacetate in the intracellular. citrate oxaloacetate-lyase (forming acetate from the pro-S carboxymethyl group of citrate) (EC 4.1.3.6), encoded by SpyM50890 or SpyM50891 or SpyM50892. KEGG R00362.
- H(+) + thioredoxin + trioxidosulfanidosulfate(1-) + O-acetyl-L-serine zwitterion <=> thioredoxin disulfide + acetate + L-cysteine zwitterion + HSO(3)(-) in the intracellular. O3-acetyl-L-serine:thiosulfate 2-amino-2-carboxyethyltransferase (reducing, L-cysteine-forming) (EC 2.5.1.47, 2.5.1.49, 4.2.99.8), encoded by SpyM50462. KEGG R04859.
- H2O + cystathionine <=> homocysteine zwitterion + NH4(+) + pyruvate in the intracellular. Cystathionine L-homocysteine-lyase (deaminating) (EC 4.4.1.8), encoded by SpyM50140. KEGG R01285.
- CoA + pyruvate + NAD(+) <=> NADH(2-) + CO(2) + acetyl-CoA(4-) in the intracellular. pyruvate:NAD+ 2-oxidoreductase (CoA-acetylating) (EC 1.2.1.-, 1.2.1.51, 1.2.4.1, 1.8.1.4, 2.3.1.12), encoded by SpyM50281 or SpyM51004 or SpyM51006 or SpyM51007 or SpyM51008 or SpyM51706. KEGG R00209.
- acetyl-CoA(4-) + Carboxybiotin-carboxyl-carrier protein <=> malonyl-CoA(5-) + Holo-[carboxylase] in the intracellular. Acetyl-CoA:carbon-dioxide ligase (ADP-forming) (EC 6.4.1.2), encoded by SpyM50357 or SpyM50359 or SpyM50360 or SpyM50361. KEGG R04386.
- ATP + bicarbonate + Holo-[carboxylase] <=> Carboxybiotin-carboxyl-carrier protein + ADP + phosphate in the intracellular. biotin-carboxyl-carrier-protein:carbon-dioxide ligase (ADP-forming) (EC 6.3.4.14), encoded by SpyM50359 or SpyM50357 or SpyM50360 or SpyM50361. KEGG R04385.
- CoA + 2-oxoglutarate + NAD(+) <=> NADH(2-) + CO(2) + succinyl-CoA(5-) in the intracellular. 2-Oxoglutarate dehydrogenase complex (EC 1.2.1.52, 1.2.4.2, 1.8.1.4, 2.3.1.61), encoded by SpyM51004. KEGG R08549.
- 2 H(+) + 2-oxoglutarate + Enzyme N6-(lipoyl)lysine <=> CO(2) + [Dihydrolipoyllysine-residue succinyltransferase] S-succinyldihydrolipoyllysine in the intracellular. 2-oxoglutarate:[dihydrolipoyllysine-residue succinyltransferase]-lipoyllysine 2-oxidoreductase (decarboxylating, acceptor-succinylating) (EC 1.2.4.2), encoded by SpyM51004. KEGG R01700.
- glycine + L-tyrosine zwitterion + L-aspartate(1-) + L-lysinium(1+) + L-threonine zwitterion + L-isoleucine zwitterion + L-leucine zwitterion + L-valine zwitterion + L-argininium(1+) + L-asparagine zwitterion + glutamate(1-) + L-glutamine zwitterion + L-proline + L-histidine zwitterion + L-alanine zwitterion + L-serine + L-cysteine zwitterion + L-methionine zwitterion + L-phenylalanine + L-tryptophan zwitterion + AMP + GMP(3-) + CMP + UMP(2-) + dAMP + dGMP(2-) + dCMP(2-) + dTMP + glycogen + ATP => ADP + phosphate + biomass in the biomass. BIOMASS_REACTION, no gene assigned.